SRR9205996.asm1 (Gibbons-Lab/2021_microbiome_course_data): Vitamin B6 metabolism
Organism: an organism or community that the file does not name
3 reactions and 2 genes.
The model file names no subsystems; reactions are grouped by the subsystem or pathway that their identifiers have in BiGG, VMH, KEGG or MetaCyc, so a group may be only a fragment of its pathway.

reaction | equation | compartment | EC | gene rule | PMID
Pyridoxamine-pyruvic transaminase | Pyridoxamine + Pyruvate ⇌ L-Alanine + Pyridoxal | cytosol | - | - | -
Pyridoxine:NADP+ 4-oxidoreductase | H+ + NADPH + Pyridoxal → NADP+ + Pyridoxine | cytosol | 1.1.1.65 | k141_6_19 | -
Pyridoxine oxidase | O2 + Pyridoxine → Hydrogen peroxide + Pyridoxal | cytosol | 1.1.3.12, 1.4.3.5 | k141_12_23 | -

Genes: k141_12_23, k141_6_19